2702.481 (emmamglass/bacterialvaginosis_interactions): Glyoxylate and dicarboxylate metabolism
Organism: Gardnerella vaginalis
3 reactions and 5 genes.
The model file names no subsystems; reactions are grouped by the subsystem or pathway that their identifiers have in BiGG, VMH, KEGG or MetaCyc, so a group may be only a fragment of its pathway.
Identifiers like cgy:CGLY_10085 are KEGG genes, often of other species, which seem to stand in for this genome's matching genes.

1. Phosphoglycolate Phosphatase, Glyoxysomal, EC 3.1.3.18
   2-Phosphoglycolate + H2O -> Glycolate + Phosphate  (cytosol)
   Genes: cgy:CGLY_10085 or acac:EYQ97_09225 or gvh:HMPREF9231_0751

2. Formyltetrahydrofolate Hydrolase, EC 3.5.1.10
   H2O + 10-Formyltetrahydrofolate <-> Formate + H+ + Tetrahydrofolate  (cytosol)
   Genes: hae:halTADL_3051

3. 1,2-Ethanediol:Nad+ Oxidoreductase, EC 1.1.1.77
   1,2-Ethanediol + NAD <-> NADH + H+ + Glycolaldehyde  (cytosol)
   Genes: gvh:HMPREF9231_0868

Genes: cgy:CGLY_10085, acac:EYQ97_09225, gvh:HMPREF9231_0751, hae:halTADL_3051, gvh:HMPREF9231_0868